A KEGG organism pathway
Organism: Bradyrhizobium brasilense 5G1B (Prokaryotes > Bacteria > Alphaproteobacteria > Bradyrhizobium)
The steps and any description are KEGG's general ones. This genome's genes are matched to them by orthology.

[Reaction sequence 1]
1) D-Fructose 6-phosphate => D-Glucosamine 6-phosphate. L-Glutamine + D-Fructose 6-phosphate <=> L-Glutamate + D-Glucosamine 6-phosphate (R00768, EC 2.6.1.16). Catalysed by glutamine---fructose-6-phosphate transaminase (isomerizing): QA635_14305, glmS (QA635_22470), glmS (QA635_34915).
2) D-Glucosamine 6-phosphate <=> alpha-D-Glucosamine 1-phosphate. alpha-D-Glucosamine 1-phosphate <=> D-Glucosamine 6-phosphate (R02060, EC 5.4.2.10). Catalysed by phosphoglucosamine mutase: glmM (QA635_07025).
3) alpha-D-Glucosamine 1-phosphate => N-Acetyl-alpha-D-glucosamine 1-phosphate. Acetyl-CoA + alpha-D-Glucosamine 1-phosphate <=> CoA + N-Acetyl-alpha-D-glucosamine 1-phosphate (R05332, EC 2.3.1.157). Catalysed by bifunctional UDP-N-acetylglucosamine pyrophosphorylase / glucosamine-1-phosphate N-acetyltransferase: glmU (QA635_22510).
4) N-Acetyl-alpha-D-glucosamine 1-phosphate => UDP-N-acetyl-alpha-D-glucosamine. UTP + N-Acetyl-alpha-D-glucosamine 1-phosphate <=> Diphosphate + UDP-N-acetyl-alpha-D-glucosamine (R00416, EC 2.7.7.23). Catalysed by bifunctional UDP-N-acetylglucosamine pyrophosphorylase / glucosamine-1-phosphate N-acetyltransferase: glmU.
5) UDP-N-acetyl-alpha-D-glucosamine => UDP-N-acetyl-3-(1-carboxyvinyl)-D-glucosamine. Phosphoenolpyruvate + UDP-N-acetyl-alpha-D-glucosamine <=> UDP-N-acetyl-3-(1-carboxyvinyl)-D-glucosamine + Orthophosphate (R00660, EC 2.5.1.7). Catalysed by UDP-N-acetylglucosamine 1-carboxyvinyltransferase: murA (QA635_00030).
6) UDP-N-acetyl-3-(1-carboxyvinyl)-D-glucosamine => UDP-N-acetylmuramate. UDP-N-acetylmuramate + NAD+ <=> UDP-N-acetyl-3-(1-carboxyvinyl)-D-glucosamine + NADH + H+ (R03191, EC 1.3.1.98). Catalysed by UDP-N-acetylmuramate dehydrogenase: murB (QA635_13495). Alternatively: UDP-N-acetylmuramate + NADP+ <=> UDP-N-acetyl-3-(1-carboxyvinyl)-D-glucosamine + NADPH + H+ (R03192, EC 1.3.1.98). Catalysed by UDP-N-acetylmuramate dehydrogenase: murB.

[Reaction sequence 2]
1) alpha-D-Glucose => alpha-D-Glucose 6-phosphate. Polyphosphate + alpha-D-Glucose <=> Polyphosphate + alpha-D-Glucose 6-phosphate (R02189, EC 2.7.1.63). Catalysed by polyphosphate glucokinase: QA635_23810.
2) alpha-D-Glucose 6-phosphate <=> D-Glucose 1-phosphate. D-Glucose 1-phosphate <=> alpha-D-Glucose 6-phosphate (R00959, EC 5.4.2.2). Catalysed by phosphoglucomutase: pgm (QA635_11360); phosphomannomutase / phosphoglucomutase: QA635_03515.
3) D-Glucose 1-phosphate <=> UDP-glucose. UTP + D-Glucose 1-phosphate <=> Diphosphate + UDP-glucose (R00289, EC 2.7.7.9). Catalysed by UTP--glucose-1-phosphate uridylyltransferase: galU (QA635_37800).

[Reaction sequence 3]
1) D-Fructose 6-phosphate <=> D-Mannose 6-phosphate. D-Mannose 6-phosphate <=> D-Fructose 6-phosphate (R00772, EC 5.3.1.8). Catalysed by mannose-1-phosphate guanylyltransferase / mannose-6-phosphate isomerase: QA635_15905.
2) D-Mannose 6-phosphate <=> D-Mannose 1-phosphate (R01818, EC 5.4.2.8). Catalysed by phosphomannomutase / phosphoglucomutase: QA635_03515.
3) D-Mannose 1-phosphate <=> GDP-mannose. GTP + D-Mannose 1-phosphate <=> Diphosphate + GDP-mannose (R00885, EC 2.7.7.13). Catalysed by mannose-1-phosphate guanylyltransferase / mannose-6-phosphate isomerase: QA635_15905.

[Reaction sequence 4]
1) UDP-glucose => UDP-glucuronate. UDP-glucose + H2O + 2 NAD+ <=> UDP-glucuronate + 2 NADH + 2 H+ (R00286, EC 1.1.1.22). Catalysed by UDPglucose 6-dehydrogenase: QA635_27740.
2) UDP-glucuronate <=> UDP-D-galacturonate (R01385, EC 5.1.3.6). Catalysed by UDP-glucuronate 4-epimerase: QA635_27955.

[Reaction sequence 5]
1) UDP-glucose <=> UDP-alpha-D-galactose (R00291, EC 5.1.3.2). Catalysed by UDP-glucose 4-epimerase: galE (QA635_02920), QA635_15470, galE (QA635_15850), galE (QA635_27700).
2) UDP-alpha-D-galactose <=> UDP-alpha-D-galactofuranose (R00505, EC 5.4.99.9). Catalysed by UDP-galactopyranose mutase: glf (QA635_05355).

[Reaction sequence 6 (genes listed for only part of it)]
1) 1,6-Anhydro-N-acetyl-beta-muramate => N-Acetylmuramic acid 6-phosphate. ATP + 1,6-Anhydro-N-acetyl-beta-muramate + H2O <=> ADP + N-Acetylmuramic acid 6-phosphate (R12755, EC 2.7.1.170). Catalysed by anhydro-N-acetylmuramic acid kinase: QA635_23435.
2) N-Acetylmuramic acid 6-phosphate => N-Acetylmuramate. Reaction R11785. No gene is listed for this step.
3) N-Acetylmuramate => N-Acetylmuramic acid alpha-1-phosphate. N-Acetylmuramate + ATP <=> N-Acetylmuramic acid alpha-1-phosphate + ADP (R11024, EC 2.7.1.221). Catalysed by N-acetylmuramate 1-kinase: tsaE (QA635_00380).
4) N-Acetylmuramic acid alpha-1-phosphate => UDP-N-acetylmuramate. N-Acetylmuramic acid alpha-1-phosphate + UTP <=> UDP-N-acetylmuramate + Diphosphate (R11025, EC 2.7.7.99). Catalysed by N-acetyl-alpha-D-muramate 1-phosphate uridylyltransferase: QA635_00390.

[Further reactions]
- UDP-N-acetyl-alpha-D-glucosamine <=> UDP-N-acetyl-D-mannosamine (R00420, EC 5.1.3.14). Catalysed by UDP-N-acetylglucosamine 2-epimerase (non-hydrolysing): wecB (QA635_09405).
- Chitin => N-Acetyl-D-glucosamine. Chitin + H2O <=> N-Acetyl-D-glucosamine + Chitin (R01206, EC 3.2.1.14). Catalysed by chitinase: QA635_32635.
- N-Acetyl-D-glucosamine 6-phosphate => D-Glucosamine 6-phosphate. N-Acetyl-D-glucosamine 6-phosphate + H2O <=> D-Glucosamine 6-phosphate + Acetate (R02059, EC 3.5.1.25). Catalysed by N-acetylglucosamine-6-phosphate deacetylase: nagA (QA635_14320).
- N-Acetyl-D-glucosamine => N-Acetyl-alpha-D-glucosamine 1-phosphate. N-Acetyl-D-glucosamine + ATP <=> N-Acetyl-alpha-D-glucosamine 1-phosphate + ADP (R08968, EC 2.7.1.162, 2.7.1.-). Catalysed by N-acetylmuramate 1-kinase: tsaE.
- D-Glucosamine => D-Glucosamine 6-phosphate. ATP + D-Glucosamine <=> ADP + D-Glucosamine 6-phosphate (R01961, EC 2.7.1.8). Catalysed by glucosamine kinase: QA635_14315.
- Chitin => Chitobiose. Chitin + H2O <=> Chitobiose + Chitin (R02334, EC 3.2.1.14). Catalysed by chitinase: QA635_32635.
- Chitobiose => N-Acetyl-D-glucosamine. Chitobiose + H2O <=> 2 N-Acetyl-D-glucosamine (R00022, EC 3.2.1.52). Catalysed by beta-N-acetylhexosaminidase: QA635_02440, nagZ (QA635_22960).
- N-Acetylmuramic acid 6-phosphate <=> N-Acetyl-D-glucosamine 6-phosphate. (R)-Lactate + N-Acetyl-D-glucosamine 6-phosphate <=> N-Acetylmuramic acid 6-phosphate + H2O (R08555, EC 4.2.1.126). Catalysed by N-acetylmuramic acid 6-phosphate etherase: QA635_14310.
- alpha-D-Glucose 6-phosphate <=> beta-D-Fructose 6-phosphate (R02740, EC 5.3.1.9). Catalysed by transaldolase / glucose-6-phosphate isomerase: QA635_12690.
- alpha-D-Glucose 6-phosphate <=> D-Fructose 6-phosphate (R13199, EC 5.3.1.9). Catalysed by transaldolase / glucose-6-phosphate isomerase: QA635_12690.
- D-Glucose 1-phosphate <=> ADP-glucose. ATP + D-Glucose 1-phosphate <=> Diphosphate + ADP-glucose (R00948, EC 2.7.7.27). Catalysed by glucose-1-phosphate adenylyltransferase: glgC (QA635_31200).
- D-Glucose 1-phosphate <=> CDP-glucose. CTP + D-Glucose 1-phosphate <=> Diphosphate + CDP-glucose (R00956, EC 2.7.7.33). Catalysed by glucose-1-phosphate cytidylyltransferase: QA635_09370.
- D-Glucose 1-phosphate => dTDP-glucose. dTTP + D-Glucose 1-phosphate <=> Diphosphate + dTDP-glucose (R02328, EC 2.7.7.24). Catalysed by glucose-1-phosphate thymidylyltransferase: rfbA (QA635_27755).
- UDP-L-arabinose <=> UDP-L-arabinofuranose (R09009, EC 5.4.99.9). Catalysed by UDP-galactopyranose mutase: glf.
- D-Mannose => D-Mannose 6-phosphate. Protein N(pi)-phospho-L-histidine + D-Mannose <=> Protein histidine + D-Mannose 6-phosphate (R02630, EC 2.7.1.191). Catalysed by mannose PTS system EIIA component: QA635_04565.
- GDP-mannose => GDP-D-mannuronate. GDP-mannose + H2O + 2 NAD+ <=> GDP-D-mannuronate + 2 NADH + 2 H+ (R00880, EC 1.1.1.132). Catalysed by GDP-mannose 6-dehydrogenase: QA635_27835.
- D-Fructose => D-Fructose 6-phosphate. ATP + D-Fructose <=> ADP + D-Fructose 6-phosphate (R00760, EC 2.7.1.4). Catalysed by fructokinase: QA635_11220.

The pathway described above: Amino sugar and nucleotide sugar metabolism - Bradyrhizobium brasilense 5G1B
KEGG pathway baut00520
Class: Metabolism > Glycan biosynthesis and metabolism

[Modules complete in this genome]
- UDP-Glc biosynthesis, Glc => UDP-Glc (M00549)
- UDP-GlcNAc biosynthesis, prokaryotes, Fru-6P => UDP-GlcNAc (M00909)
- UDP-MurNAc biosynthesis, Fru-6P => UDP-MurNAc (M00995)
- UDP-GlcA/GalA biosynthesis, UDP-Glc => UDP-GlcA => UDP-GalA (M00999)
- UDP-Galf biosynthesis, UDP-Glc => UDP-Galf (M01004)
- GDP-Man biosynthesis, Fru-6P => GDP-Man (M01000)
